SRR9274688.asm1 (Gibbons-Lab/2021_microbiome_course_data), a genome-scale metabolic model of an organism or community that the file does not name: subsystems with one or two reactions
The model file names no subsystems; reactions are grouped by the subsystem or pathway that their identifiers have in BiGG, VMH, KEGG or MetaCyc, so a group may be only a fragment of its pathway.

Alternate Carbon
1. 1,3-propanediol dehydrogenase
   H+ + L-Lactaldehyde + NADPH <=> 1,3-Propanediol + NADP+  (cytosol)
   Genes: k141_137_33

Pantothenate and CoA biosynthesis
1. 2-dehydropantoate formaldehyde-lyase (3-methyl-2-oxobutanoate-forming), EC 2.1.2.11, 4.1.2.12
   2-Dehydropantoate <=> 3-Methyl-2-oxobutanoate + Formaldehyde  (cytosol)
   Genes: k141_206_30
2. Pantoate---beta-alanine ligase, EC 6.3.2.1
   Beta-Alanine + ATP + (R)-Pantoate => AMP + H+ + (R)-Pantothenate + Diphosphate  (cytosol)
   Genes: k141_139_24

Ubiquinone and other terpenoid-quinone biosynthesis
1. 2 succinyl 6 hydroxy 2 4 cyclohexadiene 1 carboxylate synthase, EC 2.2.1.9, 2.5.1.64, 4.1.1.71, 4.1.3.-, 4.2.99.20
   2-Oxoglutarate + H+ + Isochorismate <=> 2-Succinyl-6-hydroxy-2,4-cyclohexadiene-1-carboxylate + CO2 + Pyruvate  (cytosol)
   Genes: k141_275_36
2. R05611
   All-trans-Heptaprenyl diphosphate + Isopentenyl diphosphate => All-trans-Octaprenyl diphosphate + Diphosphate  (cytosol)
   Genes: k141_22_18

Pentose and glucuronate interconversions
1. Alpha-N-arabinofuranosidase
   Alpha-L-Arabinan (3 subunits) + 2 H2O => 3 L-Arabinose  (extracellular space)
   Genes: k141_33_43

Alternate Carbon, Butanediol Metabolism
1. Acetoin dehydrogenase
   R Acetoin + CoA + NAD+ => Acetaldehyde + Acetyl-CoA + H+ + NADH  (cytosol)
   Genes: k141_282_2 and k141_92_18

Coenzymes and prosthetic groups
1. 4 amino 5 hydroxymethyl 2 methylpyrimidine synthetase
   5-amino-1-(5-phospho-D-ribosyl)imidazole + H2O => 4-Amino-5-hydroxymethyl-2-methylpyrimidine + Glycolaldehyde + 0.5 O2 + Phosphate  (cytosol)
   Genes: k141_206_63
2. Biotin synthase, EC 2.8.1.6
   Dethiobiotin + 2 Sulfur => Biotin + Hydrogen sulfide  (cytosol)
   Genes: k141_117_24

Amino acid metabolism: Cysteine and Methionine metabolism
1. O-aceytlhomoserine thiol lyase
   O Acetyl L homoserine + Hydrogen sulfide => Acetate + L-Homocysteine + H+  (cytosol)
   Genes: k141_102_6

Purine metabolism (De novo)
1. Phosphoribosylaminoimidazole carboxylase  ATP dependent
   5-amino-1-(5-phospho-D-ribosyl)imidazole + ATP + CO2 + H2O => 5-amino-1-(5-phospho-D-ribosyl)imidazole-4-carboxylate + ADP + 2 H+ + Phosphate  (cytosol)
   Genes: k141_248_20
2. Phosphoribosylamine---glycine ligase, EC 6.3.4.13
   ATP + Glycine + 5-Phospho-beta-D-ribosylamine <=> ADP + N1-(5-Phospho-D-ribosyl)glycinamide + H+ + Phosphate  (cytosol)
   Genes: k141_22_8

IMP Biosynthesis
1. Phosphoribosylaminoimidazole carboxylase, EC 4.1.1.21
   5-amino-1-(5-phospho-D-ribosyl)imidazole + CO2 <=> 5-amino-1-(5-phospho-D-ribosyl)imidazole-4-carboxylate + H+  (cytosol)
   Genes: k141_248_20 or (k141_248_20 and k141_83_14)

Glycerolipid metabolism
1. Alcohol dehydrogenase  glycerol  NADP, EC 1.1.1.2, 1.1.1.21, 1.1.1.372, 1.1.1.72
   D-Glyceraldehyde + H+ + NADPH <=> Glycerol + NADP+  (cytosol)
   Genes: k141_143_14

1 2 Propanediol Catabolism
1. Alcohol dehydrogenase Propanal, EC 1.1.1.1, 1.1.1.2, 1.1.1.202, 1.1.1.21, 1.1.1.51
   H+ + NADH + Propanal <=> NAD+ + 1-Propanol  (cytosol)
   Genes: k141_143_14

Phenylalanine, tyrosine and tryptophan biosynthesis
1. Anthranilate synthase 2, EC 4.1.3.27
   Chorismate + Ammonium => Anthranilate + H2O + H+ + Pyruvate  (cytosol)
   Genes: k141_137_36 or k141_137_37 or (k141_137_36 and k141_137_37)
2. Quinate dehydrogenase  NADP
   NADP+ + Quinate <=> 3-Dehydroquinate + H+ + NADPH  (cytosol)
   Genes: k141_135_13

beta-Alanine metabolism
1. Nalpha-(beta-alanyl)-L-histidine hydrolase IR
   L-Carnosine + H2O => Beta-Alanine + L-Histidine  (cytosol)
   Genes: k141_229_22
2. B alanine pyruvate aminotransferase, EC 2.6.1.18
   Beta-Alanine + Pyruvate <=> L-Alanine + Malonate semialdehyde  (cytosol)
   Genes: k141_117_24

Sulfur metabolism
1. Adenosine 5'-phosphosulfate reductase;, EC 1.8.4.10
   Adenosine 5'-phosphosulfate + Reduced thioredoxin => AMP + 2 H+ + Sulfite + Oxidized thioredoxin  (cytosol)
   Genes: k141_195_75 or k141_93_14
2. Metanesulfonate reductase  NADPH2, EC 1.8.2.2
   Methanethiol + 3 H2O + 3 NADP+ <=> 4 H+ + Methanesulfonate + 3 NADPH  (cytosol)

Alanine, aspartate and glutamate metabolism
1. Aspartate 4-decarboxylase, EC 4.1.1.12
   L-Aspartate + H+ => L-Alanine + CO2  (cytosol)
   Genes: k141_256_9

Cell Envelope Biosynthesis, Cellulose Metabolism
1. Beta glucosidase  periplasmic
   Cellobiose + H2O => 2 D-Glucose  (periplasm)
   Genes: k141_161_23

Alternate Carbon and Nitrogen source, Nucleotide Metabolism
1. Beta ureidopropionase
   3-Ureidoisobutyrate + H2O + 2 H+ => L-3-Amino-isobutanoate + CO2 + Ammonium  (cytosol)

Other Amino Acid Metabolism
1. Choline dehydrogenase, EC 1.1.1.1
   Choline + NAD+ => Betaine aldehyde + H+ + NADH  (cytosol)
   Genes: k141_143_14

Other function
1. Choline dehydrogenase  FAD dependent, EC 1.1.99.1
   Choline + FAD => Betaine aldehyde + FADH2  (cytosol)
   Genes: k141_143_14

Alternate Carbon and Nitrogen source, D Amino acids Metabolism
1. D Amino acid dehydrogenase  D met
   FAD + H2O + D-Methionine => 2-keto-4-methylthiobutyrate + FADH2 + Ammonium  (cytosol)

Pyrimidine Biosynthesis
1. Dihydoorotic acid dehydrogenase, EC 1.3.1.14
   NADH + Orotate + H+ => (S)-Dihydroorotate + NAD+  (cytosol)
   Genes: k141_64_1

Alternate Carbon, Ascorbate and Aldarate Metabolism
1. 2 5 diketo D gluconate reductase
   2,5-diketo-D-gluconate + H+ + NADPH => 2-Dehydro-D-gluconate + NADP+  (cytosol)

Methionine Salvage
1. Enolase-phosphatase E1, EC 3.1.3.77
   2,3-diketo-5-methylthio-1-phosphopentane + H2O => 1,2-Dihydroxy-5-(methylthio)pent-1-en-3-one + Phosphate  (cytosol)

Energy Metabolism
1. Menaquinone:FAD oxidoreductase
   FADH2 + Menaquinone 8 => FAD + Menaquinol 8  (cytosol)
   Genes: k141_220_47 or (k141_220_47 and k141_220_48)

Methane metabolism
1. Formate dehydrogenase, EC 1.2.1.2
   Formate + NAD+ => CO2 + NADH  (cytosol)
   Genes: k141_196_102 or k141_280_10

Phosphate and sulfur
1. FMN dependent monooxygenase  taurine
   Flavin mononucleotide reduced C17H21N4O9P + O2 + Taurine => Aminoacetaldehyde C2H5NO + FMN C17H19N4O9P + H2O + H+ + Sulfite  (cytosol)

Photosynthesis
1. Ferredoxin---NADP+ reductase, EC 1.18.1.2
   2 Reduced ferredoxin + H+ + NADP+ <=> 2 Oxidized ferredoxin + NADPH  (cytosol)
   Genes: k141_137_51
2. Mehler reaction, EC 1.6.3.2
   H+ + NADPH + 0.5 O2 => H2O + NADP+  (cytosol)
   Genes: k141_161_13

Oxidoreduction of electron transfer metabolites
1. FNRR3
   Oxidized ferredoxin + Hydrogen => Reduced ferredoxin + 2 H+  (cytosol)
   Genes: k141_220_23 or k141_280_11
2. NADH dehydrogenase (ubiquinone-8 & 3.5 protons), EC 1.6.5.3
   4.5 H+ [cytosol] + NADH [cytosol] + Ubiquinone-8 [cytosol] => 3.5 H+ [extracellular space] + NAD+ [cytosol] + Ubiquinol-8 [cytosol]
   Genes: k141_280_10 and k141_280_11 and k141_280_12

Cholesterol metabolism
1. Farnesyltranstransferase, EC 2.5.1.29
   Farnesyl diphosphate + Isopentenyl diphosphate => Geranylgeranyl diphosphate + Diphosphate  (cytosol)
   Genes: k141_178_32 or k141_22_18 or k141_253_18

Glucan Metabolism
1. Glucan hydrolysis by beta-1,4- and beta-1,3 glucosidase
   Beta-1,3/1,4-glucan (Barley, n=4, Glc beta1->3,4 Glc) + 3 H2O => 4 D-Glucose  (cytosol)
   Genes: k141_161_24 or k141_190_20
2. Glucan hydrolysis by beta-1,4- and beta-1,3 glucosidase
   Beta-1,3/1,4-glucan (Barley, n=6, Glc beta1->3,4 Glc) + 5 H2O => 6 D-Glucose  (cytosol)
   Genes: k141_161_24 or k141_190_20

Photorespiration/Glyoxylate Degredation
1. Gylcine dehydrogenase (deamidating)
   Glyoxylate + H+ + NADH + Ammonium => Glycine + H2O + NAD+  (cytosol)
   Genes: k141_142_42

Calvin cycle/Pentose phosphate pathway
1. Glyoxalase I; Ni-dependent, EC 4.4.1.5
   (R)-S-Lactoylglutathione <=> Reduced glutathione + Methylglyoxal  (cytosol)
   Genes: k141_142_17

Glutathione metabolism
1. Glutathione peroxidase, EC 1.11.1.9
   2 Reduced glutathione + Hydrogen peroxide => Oxidized glutathione + 2 H2O  (extracellular space)
   Genes: k141_104_14
2. Glutathione peridoxase, EC 1.11.1.9
   2 Reduced glutathione + Hydrogen peroxide => Oxidized glutathione + 2 H2O  (cytosol)
   Genes: k141_104_14 or k141_276_14

Hydrogen production
1. Bidirectional [NiFe] Hydrogenase, EC 1.12.1.3, 1.12.1.5
   H+ + NADPH <=> Hydrogen + NADP+  (cytosol)
   Genes: k141_280_10 and k141_280_12

Nitrite metabolism
1. Hydroxylamine reductase, EC 1.7.1.10, 1.7.99.1
   2 H+ + Hydroxylamine + NADH <=> H2O + NAD+ + Ammonium  (cytosol)
   Genes: k141_206_40
2. NTRARz
   Nitrate + Reduced thioredoxin => H2O + Nitrite + Oxidized thioredoxin  (cytosol)
   Genes: k141_276_14

Teichoic acid biosynthesis
1. Trans-hexaprenyltranstransferase, EC 2.5.1.-
   All trans Hexaprenyl diphosphate + Isopentenyl diphosphate => All-trans-Heptaprenyl diphosphate + Diphosphate  (cytosol)
   Genes: k141_22_18

Sulfite metabolism
1. 3-Mercaptopyruvate:Cyanide Sulfurtransferase
   Mercaptopyruvate + Sulfite => Pyruvate + Thiosulfate  (cytosol)

Citrate cycle (TCA cycle)
1. Isocitrate dehydrogenase (NAD), EC 1.1.1.286, 1.1.1.41
   Isocitrate + NAD+ <=> 2-Oxoglutarate + CO2 + NADH  (cytosol)
   Genes: k141_178_20

Fatty acid elongation
1. B-ketoacyl synthetase (palmitate, n-C16:0), EC 2.3.1.41, 2.3.1.85
   Acetyl-CoA + 20 H+ + 7 Malonyl CoA + 14 NADPH => 7 CO2 + 8 CoA + 6 H2O + Hexadecanoate (n-C16:0) + 14 NADP+  (cytosol)
   Genes: (k141_231_25 and k141_44_14) or (k141_231_25 and k141_268_7 and k141_44_61) or (k141_135_24 and k141_231_25 and k141_268_7 and k141_44_14 and k141_44_61)

L-alpha-aminoadipic acid (L-AAA) biosynthesis
1. R00457
   2-Oxoglutarate + L-Lysine <=> L 2 Aminoadipate 6 semialdehyde + L-Glutamate  (cytosol)

Laminarine Metabolism
1. Laminaribiase
   H2O + Laminaribiose => 2 D-Glucose  (cytosol)
   Genes: k141_161_24 or k141_190_20

Cofactor and Prosthetic Group Biosynthesis, Terpenoid backbone biosynthesis
1. 2-C-methyl-D-erythritol 4-phosphate cytidylyltransferase
   2-C-methyl-D-erythritol 4-phosphate + CTP + H+ => 4-(cytidine 5'-diphospho)-2-C-methyl-D-erythritol + Diphosphate  (cytosol)
   Genes: k141_110_57

Cell Wall/Membrane/Envelope Metabolism
1. Myo-inositol 1-phosphatase
   H2O + 1D-myo-Inositol 1-phosphate => Myo-Inositol + Phosphate  (cytosol)
   Genes: k141_3_2
2. UDP-N-acetylglucosamine 1-carboxyvinyltransferase
   Phosphoenolpyruvate + UDP-N-acetyl-D-glucosamine => Phosphate + UDP-N-acetyl-3-O-(1-carboxyvinyl)-D-glucosamine  (cytosol)
   Genes: k141_152_61

Cofactor biosynthesis: Folate biosynthesis
1. 5, 10 methylenetetrahydrofolate reductase NADPH, EC 1.5.1.20
   2 H+ + 5,10-Methylenetetrahydrofolate + NADPH => 5-Methyltetrahydrofolate + NADP+  (cytosol)
   Genes: k141_105_5 or k141_44_24

Other
1. Ammomnium proton dissociation
   H+ + Ammonia <=> Ammonium  (cytosol)
   Genes: none (spontaneous)

NO3 transport
1. Nitrate transport, extracellular
   Nitrate [extracellular space] <=> Nitrate [cytosol]
   Genes: k141_225_18

Biomass and maintenance functions
1. Nucleoside-triphosphatase (ATP), EC 3.6.1.15, 3.6.1.3, 3.6.1.5, 3.6.1.8, 3.6.3.1, 3.6.3.10, 3.6.3.11, 3.6.3.12, 3.6.3.14, 3.6.3.15, 3.6.3.16, 3.6.3.17, 3.6.3.18, 3.6.3.19, 3.6.3.2, 3.6.3.20, 3.6.3.21, 3.6.3.22, 3.6.3.23, 3.6.3.24, 3.6.3.25, 3.6.3.26, 3.6.3.27, 3.6.3.28, 3.6.3.29, 3.6.3.3, 3.6.3.30, 3.6.3.31, 3.6.3.32, 3.6.3.33, 3.6.3.34, 3.6.3.35, 3.6.3.36, 3.6.3.37, 3.6.3.38, 3.6.3.39, 3.6.3.4, 3.6.3.40, 3.6.3.41, 3.6.3.42, 3.6.3.43, 3.6.3.44, 3.6.3.46, 3.6.3.47, 3.6.3.48, 3.6.3.49, 3.6.3.5, 3.6.3.50, 3.6.3.51, 3.6.3.52, 3.6.3.53, 3.6.3.54, 3.6.3.6, 3.6.3.7, 3.6.3.8, 3.6.3.9, 3.6.4.1, 3.6.4.10, 3.6.4.11, 3.6.4.12, 3.6.4.13, 3.6.4.2, 3.6.4.3, 3.6.4.4, 3.6.4.5, 3.6.4.6, 3.6.4.7, 3.6.4.8, 3.6.4.9
   ATP + H2O => ADP + H+ + Phosphate  (cytosol)
   Genes: k141_195_98 or k141_255_9
2. ATP maintenance requirement, EC 3.6.1.15, 3.6.1.3, 3.6.1.5
   ATP + H2O => ADP + H+ + Phosphate  (cytosol)

Phosphonate and phosphate metabolism
1. PPPM
   3 H+ + Phosphoenolpyruvate <=> 3-Phosphonopyruvate  (cytosol)
2. P3PCL
   3-Phosphonopyruvate <=> Phosphonoacetaldehyde + CO2 + 2 H+  (cytosol)

aminophosphonate metabolism
1. Phosphonoacetaldehyde hydrolase, EC 3.11.1.1
   Phosphonoacetaldehyde + H2O => Acetaldehyde + Phosphate  (cytosol)
   Genes: k141_292_9

Gluconeogenesis
1. Pyruvate dehydrogenase (lipoamide), EC 1.2.4.1
   H+ + Lipoamide + Pyruvate => S-Acetyldihydrolipoamide + CO2  (cytosol)
   Genes: k141_282_3
2. Pyruvate dehydrogenase (dihydrolipoamide) reversible, EC 2.3.1.12, 2.3.1.168
   S-Acetyldihydrolipoamide + CoA <=> Acetyl-CoA + Dihydrolipoamide  (cytosol)
   Genes: k141_282_3

Aromatic Compounds Degradation, Phenylacetyl CoA Catabolom
1. Phenethylamine pqq  oxidoreductase  deaminating
   H2O + Phenethylamine + Pyrroloquinoline-quinone => Ammonium + Phenylacetaldehyde + Reduced pyrroloquinoline-quinone  (periplasm)

Inorganic polyphosphates metabolism
1. Polyphosphate utilization  GDP dependent
   47 GDP + Polyphosphate 50 => 47 GTP + Inorganic triphosphate  (cytosol)
   Genes: k141_152_74
2. Polyphosphate kinase  PolyP synthesis
   47 ATP + Inorganic triphosphate <=> 47 ADP + Polyphosphate 50  (cytosol)
   Genes: k141_152_74

CoA Biosynthesis
1. 4'-Phosphopantothenate:L-cysteine ligase, EC 6.3.2.5
   D-4'-Phosphopantothenate + ATP + L-Cysteine => N-((R)-4-Phosphopantothenoyl)-L-cysteine + AMP + H+ + Diphosphate  (cytosol)
   Genes: k141_293_22

Amino acid metabolism: Proline and Arginine metabolism
1. Prolyl 4-hydroxylase, EC 1.14.11.2
   2-Oxoglutarate + O2 + L-Proline => Trans 4 Hydroxy L proline + CO2 + Succinate  (cytosol)

Translation
1. Pseudouridylate synthase
   Alpha-D-Ribose 5-phosphate + Uracil => H2O + Pseudouridine 5 phosphate  (cytosol)
   Genes: k141_193_65 or k141_253_32

Vitamin B6 metabolism
1. Pyridoxine oxidase, EC 1.1.3.12, 1.4.3.5
   O2 + Pyridoxine => Hydrogen peroxide + Pyridoxal  (cytosol)
   Genes: k141_142_20

Pyridoxine Metabolism
1. Pyridoxal oxidase, EC 1.4.3.5
   2 Hydrogen peroxide + Pyridoxamine => 2 H2O + Ammonium + 0.5 O2 + Pyridoxal  (cytosol)
   Genes: k141_142_20

Raffinose Metabolism
1. Raffinose hydrolyzing enzyme, EC 3.2.1.26
   H2O + Raffinose => D-Fructose + Melibiose  (cytosol)
   Genes: k141_189_13

ROS Detoxification
1. Superoxide dismutase, EC 1.15.1.1
   2 H+ + 2 Superoxide anion => Hydrogen peroxide + O2  (cytosol)
   Genes: k141_206_58

Glycogen and sucrose metabolism
1. Sucrose phosphate synthase, EC 2.4.1.14
   D-Fructose 6-phosphate + UDPglucose => H+ + Sucrose 6-phosphate + UDP  (cytosol)
   Genes: k141_196_119

FUM transport
1. Succinate:fumarate antiporter
   Fumarate [extracellular space] + Succinate [cytosol] <=> Fumarate [cytosol] + Succinate [extracellular space]
   Genes: k141_57_10

Thiamin Biosynthesis
1. THZSN
   L-Cysteine + 1-deoxy-D-xylulose + L-Tyrosine => 4-Hydroxy-benzyl alcohol + 4-Methyl-5-(2-hydroxyethyl)-thiazole + CO2 + H2O + 2 H+ + Ammonium + Pyruvate  (cytosol)
   Genes: k141_206_65

Tryptophan metabolism
1. Tryptophan transaminase, EC 2.6.1.27
   2-Oxoglutarate + L-Tryptophan <=> L-Glutamate + Indolepyruvate  (cytosol)
   Genes: k141_102_14 or k141_110_45 or k141_253_24 or k141_58_25

Aminosugar metabolism
1. UDP-N-acetyl-D-glucosamine 2-epimerase (Hydrolysis), EC 3.2.1.183, 5.1.3.14, 5.1.3.7
   H2O + UDP-N-acetyl-D-glucosamine <=> N-Acetyl-D-mannosamine + H+ + UDP  (cytosol)
   Genes: k141_113_16 or k141_113_183 or k141_196_151 or k141_86_48
2. UDP-N-acetylglucosamine 4-epimerase, EC 5.1.3.2, 5.1.3.7
   UDP-N-acetyl-D-glucosamine <=> UDP-N-acetyl-D-galactosamine  (cytosol)
   Genes: k141_239_1 or k141_86_48